Unassigned in Aeromonas veronii B565
Subsystem of AGORA2 Aeromonas veronii B565, a genome-scale metabolic model of Aeromonas veronii B565, version 2.01. It holds 5 reactions and 5 genes.

1. Propanoate:CoA ligase (AMP-forming) irreversible (r0318i)
   ATP + H+ + Propionate → Propinol adenylate + Diphosphate  (cytosol)
   Genes: g.3886.peg.2015

2. Propinol Adenylate:Coa Ligase (AMP-Forming) Ec:6.2.1.17 Ec:6.2.1.1 (r0220)
   Propinol adenylate + CoA ⇌ AMP + H+ + Propanoyl-CoA  (cytosol)
   Genes: g.3886.peg.2015

3. ATP:(R)-Glycerate 3-Phosphotransferase Ec:2.7.1.31 (r0339)
   ATP + D-glycerate → 3-Phospho-D-glycerate + ADP + H+  (cytosol)
   Genes: g.3886.peg.2205 or (g.3886.peg.2856 or g.3886.peg.670)

4. Isocitrate:NADP+ Oxidoreductase (Decarboxylating) Ec:1.1.1.42 (r0422)
   Isocitrate + NADP+ ⇌ oxalatosuccinate(3-) + H+ + NADPH  (cytosol)
   Genes: g.3886.peg.967

5. Oxalosuccinate:NADP+ Oxidoreductase (Decarboxylating) Ec:1.1.1.42 (r0082)
   oxalatosuccinate(3-) + H+ → 2-Oxoglutarate + CO2  (cytosol)
   Genes: g.3886.peg.967

Genes: g.3886.peg.967, g.3886.peg.2015, g.3886.peg.2205, g.3886.peg.2856, g.3886.peg.670